Cardiolipin Biosynthesis CL(18:4(6Z,9Z,12Z,15Z)/18:0/22:6(4Z,7Z,10Z,13Z,16Z,19Z)/22:5(7Z,10Z,13Z,16Z,19Z)) (SMP0297721)

Organism: Mus musculus
Category: Metabolite Pathway / Metabolic

Reactions among these elements:
1. Dihydroxyacetone phosphate + NADH => Glycerol 3-phosphate + NAD; enzyme: Glycerol-3-phosphate dehydrogenase [NAD(+)], cytoplasmic (Gpd1)
2. Stearidonoyl-CoA + Glycerol 3-phosphate => Coenzyme A + LysoPA(18:4(6Z,9Z,12Z,15Z)/0:0); enzyme: Glycerol-3-phosphate acyltransferase (Gpam)

Proteins:
Glycerol-3-phosphate dehydrogenase [NAD(+)], cytoplasmic (Gpd1, P13707); Glycerol-3-phosphate dehydrogenase [NAD(+)], cytoplasmic (Gpd1, Q5DTS5); 1-Acyl-sn-glycerol-3-phosphate acyltransferase epsilon (Agpat5, Q9D1E8); 1-acyl-sn-glycerol-3-phosphate acyltransferase epsilon (Agpat5, Q8CGN6); Phosphatidate cytidylyltransferase 2 (Cds2, Q99L43); Phosphatidate cytidylyltransferase 2 (Cds2, Q6NSU1); CDP-diacylglycerol--glycerol-3-phosphate 3-phosphatidyltransferase, mitochondrial (Pgs1, Q8BHF7); CDP-diacylglycerol--glycerol-3-phosphate 3-phosphatidyltransferase, mitochondrial (Pgs1, Q8R4R7); Phosphatidylglycerophosphatase and protein-tyrosine phosphatase 1 (Ptpmt1, Q66GT5); Phosphatidylglycerophosphatase and protein-tyrosine phosphatase 1 (Ptpmt1, Q9D622); Glycerol-3-phosphate acyltransferase; Cardiolipin synthase

Genes in the diagram:
Gpam, Crls1

Metabolites:
CDP-DG(22:6(4Z,7Z,10Z,13Z,16Z,19Z)/22:5(7Z,10Z,13Z,16Z,19Z)); Coenzyme A; Cytidine monophosphate; Cytidine triphosphate; Dihydroxyacetone phosphate; Glycerol 3-phosphate; Hydrogen Ion; LysoPA(18:4(6Z,9Z,12Z,15Z)/0:0); NAD; NADH; PA(18:4(6Z,9Z,12Z,15Z)/18:0); PG(16:0/16:0); Phosphate; Pyrophosphate; Stearidonoyl-CoA; Stearoyl-CoA; Water

Description:
Cardiolipin (CL) is an important component of the inner mitochondrial membrane where it constitutes about 20% of the total lipid composition. It is essential for the optimal function of numerous enzymes that are involved in mitochondrial energy metabolism (Wikipedia). Cardiolipin biosynthesis occurs mainly in the mitochondria, but there also exists an alternative synthesis route for CDP-diacylglycerol that takes place in the endoplasmic reticulum. This second route may supplement this pathway. All membrane-localized enzymes are coloured dark green in the image. First, dihydroxyacetone phosphate (or glycerone phosphate) from glycolysis is used by the cytosolic enzyme glycerol-3-phosphate dehydrogenase [NAD(+)] to synthesize sn-glycerol 3-phosphate. Second, the mitochondrial outer membrane enzyme glycerol-3-phosphate acyltransferase esterifies an acyl-group to the sn-1 position of sn-glycerol 3-phosphate to form 1-acyl-sn-glycerol 3-phosphate (lysophosphatidic acid or LPA). Third, the enzyme 1-acyl-sn-glycerol-3-phosphate acyltransferase converts LPA into phosphatidic acid (PA or 1,2-diacyl-sn-glycerol 3-phosphate) by esterifying an acyl-group to the sn-2 position of the glycerol backbone. PA is then transferred to the inner mitochondrial membrane to continue cardiolipin synthesis. Fourth, magnesium-dependent phosphatidate cytidylyltransferase catalyzes the conversion of PA into CDP-diacylglycerol. Fifth, CDP-diacylglycerol--glycerol-3-phosphate 3-phosphatidyltransferase synthesizes phosphatidylglycerophosphate (PGP). Sixth, phosphatidylglycerophosphatase and protein-tyrosine phosphatase dephosphorylates PGP to form phosphatidylglycerol (PG). Last, cardiolipin synthase catalyzes the synthesis of cardiolipin by transferring a phosphatidyl group from a second CDP-diacylglycerol to PG. It requires a divalent metal cation cofactor.

References:
PMID 3027100, PMID 3755721, PMID 3015943, PMID 1721057, PMID 16682971, PMID 16141072